# Biosynthesis of nucleotide sugars - Cobetia sp. UIB-001
KEGG pathway cobu01250
Organism: Cobetia sp. UIB-001 (Prokaryotes > Bacteria > other Gammaproteobacteria > Cobetia)
Projected from a reference pathway through KEGG orthologs, so not all of it need apply to this organism.
Only part of this genome's gene assignments is listed here.
Class: Pathway map

UDP-MurNAc biosynthesis, Fru-6P => UDP-MurNAc (module M00995, complete in this genome):
Step 1: D-Fructose 6-phosphate => D-Glucosamine 6-phosphate. Reaction R00768.
Step 2: D-Glucosamine 6-phosphate => alpha-D-Glucosamine 1-phosphate. Reaction R02060.
Step 3: alpha-D-Glucosamine 1-phosphate => N-Acetyl-alpha-D-glucosamine 1-phosphate. Acetyl-CoA + alpha-D-Glucosamine 1-phosphate <=> CoA + N-Acetyl-alpha-D-glucosamine 1-phosphate (R05332, EC 2.3.1.157). Catalysed by bifunctional UDP-N-acetylglucosamine pyrophosphorylase / glucosamine-1-phosphate N-acetyltransferase: glmU (HA399_17175).
Step 4: N-Acetyl-alpha-D-glucosamine 1-phosphate => UDP-N-acetyl-alpha-D-glucosamine. UTP + N-Acetyl-alpha-D-glucosamine 1-phosphate <=> Diphosphate + UDP-N-acetyl-alpha-D-glucosamine (R00416, EC 2.7.7.23). Catalysed by bifunctional UDP-N-acetylglucosamine pyrophosphorylase / glucosamine-1-phosphate N-acetyltransferase: glmU.
Step 5: UDP-N-acetyl-alpha-D-glucosamine => UDP-N-acetyl-3-(1-carboxyvinyl)-D-glucosamine. Phosphoenolpyruvate + UDP-N-acetyl-alpha-D-glucosamine <=> UDP-N-acetyl-3-(1-carboxyvinyl)-D-glucosamine + Orthophosphate (R00660, EC 2.5.1.7). Catalysed by UDP-N-acetylglucosamine 1-carboxyvinyltransferase: murA (HA399_03515).
Step 6: UDP-N-acetyl-3-(1-carboxyvinyl)-D-glucosamine => UDP-N-acetylmuramate. Reaction R03191 or R03192.

Further reactions:
GDP-mannose => GDP-4-dehydro-6-deoxy-D-mannose. GDP-mannose <=> GDP-4-dehydro-6-deoxy-D-mannose + H2O (R00888, EC 4.2.1.47). Catalysed by GDPmannose 4,6-dehydratase: gmd (HA399_10735).
UDP-glucose <=> UDP-alpha-D-galactose (R00291, EC 5.1.3.2). Catalysed by UDP-glucose 4-epimerase: galE (HA399_12070).

Modules complete in this genome:
UDP-GlcNAc biosynthesis, prokaryotes, Fru-6P => UDP-GlcNAc (M00909)
UDP-MurNAc biosynthesis, Fru-6P => UDP-MurNAc (M00995)
